One subsystem of Lactobacillus plantarum strain K35 (Tjmoutinho/Lactobacillus), a genome-scale metabolic model of Lactiplantibacillus plantarum: 10 reactions and 11 genes.
The model file names no subsystems; reactions are grouped by the subsystem or pathway that their identifiers have in BiGG, VMH, KEGG or MetaCyc, so a group may be only a fragment of its pathway.

- H2O + Glycerophosphocholine => H+ + Glycerol-3-phosphate + Choline in the cytosol. sn-Glycero-3-phosphocholine glycerophosphohydrolase (EC 3.1.4.2, 3.1.4.46), encoded by 1590_._326_._peg_._1445 or 1590_._326_._peg_._173 or 1590_._326_._peg_._1763.
- O2 + Glycerol-3-phosphate => H2O2 + Glycerone-phosphate in the cytosol. sn-Glycerol-3-phosphate:oxygen 2-oxidoreductase (EC 1.1.3.21), encoded by 1590_._326_._peg_._2987.
- NADP + Glycerol-3-phosphate <=> NADPH + H+ + Glycerone-phosphate in the cytosol. sn-Glycerol-3-phosphate:NADP+ 2-oxidoreductase (EC 1.1.1.94), encoded by 1590_._326_._peg_._3166 or 1590_._326_._peg_._3166.
- NAD + Glycerol-3-phosphate <=> NADH + H+ + Glycerone-phosphate in the cytosol. sn-Glycerol-3-phosphate:NAD+ 2-oxidoreductase (EC 1.1.1.8, 1.1.1.94), encoded by 1590_._326_._peg_._3166 or 1590_._326_._peg_._3166.
- Glycerone-phosphate + Acyl-CoA <=> CoA + Acylglycerone phosphate in the cytosol. Acyl-CoA:glycerone-phosphate O-acyltransferase (EC 2.3.1.42), encoded by 1590_._326_._peg_._1410.
- H2O + Glycerophosphoethanolamine <=> H+ + Glycerol-3-phosphate + Aminoethanol in the cytosol. sn-Glycero-3-phosphoethanolamine glycerophosphohydrolase (EC 3.1.4.2, 3.1.4.46), encoded by 1590_._326_._peg_._1445 or 1590_._326_._peg_._173 or 1590_._326_._peg_._1763.
- CTP + Glycerol-3-phosphate <=> PPi + CDPglycerol in the cytosol. CTP:sn-glycerol-3-phosphate cytidylyltransferase (EC 2.7.7.39), encoded by 1590_._326_._peg_._1711 or 1590_._326_._peg_._558.
- Aminoethanol <=> NH3 + Acetaldehyde in the cytosol. ethanolamine ammonia-lyase (acetaldehyde-forming) (EC 4.3.1.7), encoded by 1590_._326_._peg_._2245.
- ATP + Choline <=> ADP + H+ + Phosphocholine in the cytosol. ATP:choline phosphotransferase (EC 2.7.1.32), encoded by 1590_._326_._peg_._310.
- CTP + Phosphoethanolamine <=> PPi + CDPethanolamine in the cytosol. CTP:ethanolamine-phosphate cytidylyltransferase (EC 2.7.7.14), encoded by 1590_._326_._peg_._133.

Genes: 1590_._326_._peg_._2245, 1590_._326_._peg_._2987, 1590_._326_._peg_._3166, 1590_._326_._peg_._1445, 1590_._326_._peg_._173, 1590_._326_._peg_._1763, 1590_._326_._peg_._133, 1590_._326_._peg_._310, 1590_._326_._peg_._1410, 1590_._326_._peg_._1711, 1590_._326_._peg_._558

Subsystem: Glycerophospholipid metabolism